Reactions with no subsystem in Saccharomyces cerevisiae S288C (part 59 of 122)
Subsystem of modelSCE_COL (edkerk/pcSecYeastSpecies), a genome-scale metabolic model of Saccharomyces cerevisiae S288C. It holds 21256 reactions and 874 genes.

reaction | equation | compartment | EC | gene rule | PMID
MLCL (2-16:1, 3-16:0, 4-18:1):PC (1-18:0, 2-16:1) acyltransferase, mitochondrial membrane | cardiolipin (1-16:1, 2-16:1, 3-16:0, 4-18:1) + 1-acylglycerophosphocholine (18:0) -> monolysocardiolipin (2-16:1, 3-16:0, 4-18:1) + phosphatidylcholine (1-18:0, 2-16:1) | mitochondrial membrane | - | TAZ1 [YPR140W] | -
MLCL (2-16:1, 3-16:0, 4-18:1):PC (1-18:0, 2-16:1) acyltransferase, mitochondrial membrane | monolysocardiolipin (2-16:1, 3-16:0, 4-18:1) + phosphatidylcholine (1-18:0, 2-16:1) -> cardiolipin (1-16:1, 2-16:1, 3-16:0, 4-18:1) + 1-acylglycerophosphocholine (18:0) | mitochondrial membrane | - | TAZ1 [YPR140W] | -
MLCL (2-16:1, 3-16:0, 4-18:1):PC (1-18:1, 2-16:1) acyltransferase, mitochondrial membrane | cardiolipin (1-16:1, 2-16:1, 3-16:0, 4-18:1) + 1-acylglycerophosphocholine (18:1) -> monolysocardiolipin (2-16:1, 3-16:0, 4-18:1) + phosphatidylcholine (1-18:1, 2-16:1) | mitochondrial membrane | - | TAZ1 [YPR140W] | -
MLCL (2-16:1, 3-16:0, 4-18:1):PC (1-16:0, 2-18:1) acyltransferase, mitochondrial membrane | monolysocardiolipin (2-16:1, 3-16:0, 4-18:1) + phosphatidylcholine (1-16:0, 2-18:1) -> cardiolipin (1-18:1, 2-16:1, 3-16:0, 4-18:1) + 1-acylglycerophosphocholine (16:0) | mitochondrial membrane | - | TAZ1 [YPR140W] | -
MLCL (2-16:1, 3-16:0, 4-18:1):PC (1-16:0, 2-18:1) acyltransferase, mitochondrial membrane | cardiolipin (1-18:1, 2-16:1, 3-16:0, 4-18:1) + 1-acylglycerophosphocholine (16:0) -> monolysocardiolipin (2-16:1, 3-16:0, 4-18:1) + phosphatidylcholine (1-16:0, 2-18:1) | mitochondrial membrane | - | TAZ1 [YPR140W] | -
MLCL (2-16:1, 3-16:0, 4-18:1):PC (1-16:1, 2-18:1) acyltransferase, mitochondrial membrane | monolysocardiolipin (2-16:1, 3-16:0, 4-18:1) + phosphatidylcholine (1-16:1, 2-18:1) -> cardiolipin (1-18:1, 2-16:1, 3-16:0, 4-18:1) + 1-acylglycerophosphocholine (16:1) | mitochondrial membrane | - | TAZ1 [YPR140W] | -
MLCL (2-16:1, 3-16:0, 4-18:1):PC (1-16:1, 2-18:1) acyltransferase, mitochondrial membrane | cardiolipin (1-18:1, 2-16:1, 3-16:0, 4-18:1) + 1-acylglycerophosphocholine (16:1) -> monolysocardiolipin (2-16:1, 3-16:0, 4-18:1) + phosphatidylcholine (1-16:1, 2-18:1) | mitochondrial membrane | - | TAZ1 [YPR140W] | -
MLCL (2-16:1, 3-16:0, 4-18:1):PC (1-18:0, 2-18:1) acyltransferase, mitochondrial membrane | monolysocardiolipin (2-16:1, 3-16:0, 4-18:1) + phosphatidylcholine (1-18:0, 2-18:1) -> cardiolipin (1-18:1, 2-16:1, 3-16:0, 4-18:1) + 1-acylglycerophosphocholine (18:0) | mitochondrial membrane | - | TAZ1 [YPR140W] | -
MLCL (2-16:1, 3-16:0, 4-18:1):PC (1-18:0, 2-18:1) acyltransferase, mitochondrial membrane | cardiolipin (1-18:1, 2-16:1, 3-16:0, 4-18:1) + 1-acylglycerophosphocholine (18:0) -> monolysocardiolipin (2-16:1, 3-16:0, 4-18:1) + phosphatidylcholine (1-18:0, 2-18:1) | mitochondrial membrane | - | TAZ1 [YPR140W] | -
MLCL (2-18:1, 3-16:0, 4-16:1):PC (1-18:0, 2-18:1) acyltransferase, mitochondrial membrane | monolysocardiolipin (2-18:1, 3-16:0, 4-16:1) + phosphatidylcholine (1-18:0, 2-18:1) -> 1-acylglycerophosphocholine (18:0) + cardiolipin (1-18:1, 2-18:1, 3-16:0, 4-16:1) | mitochondrial membrane | - | TAZ1 [YPR140W] | -
MLCL (2-18:1, 3-16:0, 4-16:1):PC (1-18:0, 2-16:1) acyltransferase, mitochondrial membrane | cardiolipin (1-16:1, 2-18:1, 3-16:0, 4-16:1) + 1-acylglycerophosphocholine (18:0) -> monolysocardiolipin (2-18:1, 3-16:0, 4-16:1) + phosphatidylcholine (1-18:0, 2-16:1) | mitochondrial membrane | - | TAZ1 [YPR140W] | -
MLCL (2-18:1, 3-16:0, 4-16:1):PC (1-16:0, 2-16:1) acyltransferase, mitochondrial membrane | monolysocardiolipin (2-18:1, 3-16:0, 4-16:1) + phosphatidylcholine (1-16:0, 2-16:1) -> cardiolipin (1-16:1, 2-18:1, 3-16:0, 4-16:1) + 1-acylglycerophosphocholine (16:0) | mitochondrial membrane | - | TAZ1 [YPR140W] | -
CL (1-16:1, 2-18:1, 3-16:0, 4-16:1) phospholipase (3-position), mitochondrial membrane | H2O + cardiolipin (1-16:1, 2-18:1, 3-16:0, 4-16:1) -> H+ + palmitate + monolysocardiolipin (1-16:1, 2-18:1, 4-16:1) | mitochondrial membrane | - | CLD1 [YGR110W] | -
MLCL (1-16:1, 2-18:1, 4-16:1):PC (1-16:0, 2-16:1) acyltransferase, mitochondrial membrane | monolysocardiolipin (1-16:1, 2-18:1, 4-16:1) + phosphatidylcholine (1-16:0, 2-16:1) -> cardiolipin (1-16:1, 2-18:1, 3-16:1, 4-16:1) + 1-acylglycerophosphocholine (16:0) | mitochondrial membrane | - | TAZ1 [YPR140W] | -
MLCL (2-18:1, 3-16:1, 4-16:1):PC (1-16:0, 2-16:1) acyltransferase, mitochondrial membrane | cardiolipin (1-16:1, 2-18:1, 3-16:1, 4-16:1) + 1-acylglycerophosphocholine (16:0) -> monolysocardiolipin (2-18:1, 3-16:1, 4-16:1) + phosphatidylcholine (1-16:0, 2-16:1) | mitochondrial membrane | - | TAZ1 [YPR140W] | -
MLCL (2-18:1, 3-16:1, 4-16:1):PC (1-16:0, 2-16:1) acyltransferase, mitochondrial membrane | monolysocardiolipin (2-18:1, 3-16:1, 4-16:1) + phosphatidylcholine (1-16:0, 2-16:1) -> cardiolipin (1-16:1, 2-18:1, 3-16:1, 4-16:1) + 1-acylglycerophosphocholine (16:0) | mitochondrial membrane | - | TAZ1 [YPR140W] | -
MLCL (2-18:1, 3-16:1, 4-16:1):PC (1-16:1, 2-16:1) acyltransferase, mitochondrial membrane | cardiolipin (1-16:1, 2-18:1, 3-16:1, 4-16:1) + 1-acylglycerophosphocholine (16:1) -> monolysocardiolipin (2-18:1, 3-16:1, 4-16:1) + phosphatidylcholine (1-16:1, 2-16:1) | mitochondrial membrane | - | TAZ1 [YPR140W] | -
MLCL (2-18:1, 3-16:1, 4-16:1):PC (1-16:1, 2-16:1) acyltransferase, mitochondrial membrane | monolysocardiolipin (2-18:1, 3-16:1, 4-16:1) + phosphatidylcholine (1-16:1, 2-16:1) -> cardiolipin (1-16:1, 2-18:1, 3-16:1, 4-16:1) + 1-acylglycerophosphocholine (16:1) | mitochondrial membrane | - | TAZ1 [YPR140W] | -
MLCL (2-18:1, 3-16:1, 4-16:1):PC (1-18:0, 2-16:1) acyltransferase, mitochondrial membrane | cardiolipin (1-16:1, 2-18:1, 3-16:1, 4-16:1) + 1-acylglycerophosphocholine (18:0) -> monolysocardiolipin (2-18:1, 3-16:1, 4-16:1) + phosphatidylcholine (1-18:0, 2-16:1) | mitochondrial membrane | - | TAZ1 [YPR140W] | -
MLCL (2-18:1, 3-16:1, 4-16:1):PC (1-18:0, 2-16:1) acyltransferase, mitochondrial membrane | monolysocardiolipin (2-18:1, 3-16:1, 4-16:1) + phosphatidylcholine (1-18:0, 2-16:1) -> cardiolipin (1-16:1, 2-18:1, 3-16:1, 4-16:1) + 1-acylglycerophosphocholine (18:0) | mitochondrial membrane | - | TAZ1 [YPR140W] | -
MLCL (2-18:1, 3-16:1, 4-16:1):PC (1-18:1, 2-16:1) acyltransferase, mitochondrial membrane | cardiolipin (1-16:1, 2-18:1, 3-16:1, 4-16:1) + 1-acylglycerophosphocholine (18:1) -> monolysocardiolipin (2-18:1, 3-16:1, 4-16:1) + phosphatidylcholine (1-18:1, 2-16:1) | mitochondrial membrane | - | TAZ1 [YPR140W] | -
MLCL (2-18:1, 3-16:1, 4-16:1):PC (1-18:1, 2-16:1) acyltransferase, mitochondrial membrane | monolysocardiolipin (2-18:1, 3-16:1, 4-16:1) + phosphatidylcholine (1-18:1, 2-16:1) -> cardiolipin (1-16:1, 2-18:1, 3-16:1, 4-16:1) + 1-acylglycerophosphocholine (18:1) | mitochondrial membrane | - | TAZ1 [YPR140W] | -
MLCL (1-16:1, 2-18:1, 4-16:1):PC (1-16:0, 2-16:1) acyltransferase, mitochondrial membrane | cardiolipin (1-16:1, 2-18:1, 3-16:1, 4-16:1) + 1-acylglycerophosphocholine (16:0) -> monolysocardiolipin (1-16:1, 2-18:1, 4-16:1) + phosphatidylcholine (1-16:0, 2-16:1) | mitochondrial membrane | - | TAZ1 [YPR140W] | -
MLCL (1-16:1, 2-18:1, 4-16:1):PC (1-16:1, 2-16:1) acyltransferase, mitochondrial membrane | monolysocardiolipin (1-16:1, 2-18:1, 4-16:1) + phosphatidylcholine (1-16:1, 2-16:1) -> cardiolipin (1-16:1, 2-18:1, 3-16:1, 4-16:1) + 1-acylglycerophosphocholine (16:1) | mitochondrial membrane | - | TAZ1 [YPR140W] | -
MLCL (1-16:1, 2-18:1, 4-16:1):PC (1-16:1, 2-16:1) acyltransferase, mitochondrial membrane | cardiolipin (1-16:1, 2-18:1, 3-16:1, 4-16:1) + 1-acylglycerophosphocholine (16:1) -> monolysocardiolipin (1-16:1, 2-18:1, 4-16:1) + phosphatidylcholine (1-16:1, 2-16:1) | mitochondrial membrane | - | TAZ1 [YPR140W] | -
MLCL (1-16:1, 2-18:1, 4-16:1):PC (1-18:0, 2-16:1) acyltransferase, mitochondrial membrane | monolysocardiolipin (1-16:1, 2-18:1, 4-16:1) + phosphatidylcholine (1-18:0, 2-16:1) -> cardiolipin (1-16:1, 2-18:1, 3-16:1, 4-16:1) + 1-acylglycerophosphocholine (18:0) | mitochondrial membrane | - | TAZ1 [YPR140W] | -
MLCL (1-16:1, 2-18:1, 4-16:1):PC (1-18:0, 2-16:1) acyltransferase, mitochondrial membrane | cardiolipin (1-16:1, 2-18:1, 3-16:1, 4-16:1) + 1-acylglycerophosphocholine (18:0) -> monolysocardiolipin (1-16:1, 2-18:1, 4-16:1) + phosphatidylcholine (1-18:0, 2-16:1) | mitochondrial membrane | - | TAZ1 [YPR140W] | -
MLCL (1-16:1, 2-18:1, 4-16:1):PC (1-18:1, 2-16:1) acyltransferase, mitochondrial membrane | monolysocardiolipin (1-16:1, 2-18:1, 4-16:1) + phosphatidylcholine (1-18:1, 2-16:1) -> cardiolipin (1-16:1, 2-18:1, 3-16:1, 4-16:1) + 1-acylglycerophosphocholine (18:1) | mitochondrial membrane | - | TAZ1 [YPR140W] | -
MLCL (1-16:1, 2-18:1, 4-16:1):PC (1-18:1, 2-16:1) acyltransferase, mitochondrial membrane | cardiolipin (1-16:1, 2-18:1, 3-16:1, 4-16:1) + 1-acylglycerophosphocholine (18:1) -> monolysocardiolipin (1-16:1, 2-18:1, 4-16:1) + phosphatidylcholine (1-18:1, 2-16:1) | mitochondrial membrane | - | TAZ1 [YPR140W] | -
MLCL (1-16:1, 2-18:1, 4-16:1):PC (1-16:0, 2-18:1) acyltransferase, mitochondrial membrane | monolysocardiolipin (1-16:1, 2-18:1, 4-16:1) + phosphatidylcholine (1-16:0, 2-18:1) -> cardiolipin (1-16:1, 2-18:1, 3-18:1, 4-16:1) + 1-acylglycerophosphocholine (16:0) | mitochondrial membrane | - | TAZ1 [YPR140W] | -
MLCL (2-18:1, 3-18:1, 4-16:1):PC (1-16:0, 2-16:1) acyltransferase, mitochondrial membrane | cardiolipin (1-16:1, 2-18:1, 3-18:1, 4-16:1) + 1-acylglycerophosphocholine (16:0) -> monolysocardiolipin (2-18:1, 3-18:1, 4-16:1) + phosphatidylcholine (1-16:0, 2-16:1) | mitochondrial membrane | - | TAZ1 [YPR140W] | -
MLCL (2-18:1, 3-18:1, 4-16:1):PC (1-16:0, 2-16:1) acyltransferase, mitochondrial membrane | monolysocardiolipin (2-18:1, 3-18:1, 4-16:1) + phosphatidylcholine (1-16:0, 2-16:1) -> cardiolipin (1-16:1, 2-18:1, 3-18:1, 4-16:1) + 1-acylglycerophosphocholine (16:0) | mitochondrial membrane | - | TAZ1 [YPR140W] | -
MLCL (2-18:1, 3-18:1, 4-16:1):PC (1-16:1, 2-16:1) acyltransferase, mitochondrial membrane | cardiolipin (1-16:1, 2-18:1, 3-18:1, 4-16:1) + 1-acylglycerophosphocholine (16:1) -> monolysocardiolipin (2-18:1, 3-18:1, 4-16:1) + phosphatidylcholine (1-16:1, 2-16:1) | mitochondrial membrane | - | TAZ1 [YPR140W] | -
MLCL (2-18:1, 3-18:1, 4-16:1):PC (1-16:1, 2-16:1) acyltransferase, mitochondrial membrane | monolysocardiolipin (2-18:1, 3-18:1, 4-16:1) + phosphatidylcholine (1-16:1, 2-16:1) -> cardiolipin (1-16:1, 2-18:1, 3-18:1, 4-16:1) + 1-acylglycerophosphocholine (16:1) | mitochondrial membrane | - | TAZ1 [YPR140W] | -
MLCL (2-18:1, 3-18:1, 4-16:1):PC (1-18:0, 2-16:1) acyltransferase, mitochondrial membrane | cardiolipin (1-16:1, 2-18:1, 3-18:1, 4-16:1) + 1-acylglycerophosphocholine (18:0) -> monolysocardiolipin (2-18:1, 3-18:1, 4-16:1) + phosphatidylcholine (1-18:0, 2-16:1) | mitochondrial membrane | - | TAZ1 [YPR140W] | -
MLCL (2-18:1, 3-18:1, 4-16:1):PC (1-18:0, 2-16:1) acyltransferase, mitochondrial membrane | monolysocardiolipin (2-18:1, 3-18:1, 4-16:1) + phosphatidylcholine (1-18:0, 2-16:1) -> cardiolipin (1-16:1, 2-18:1, 3-18:1, 4-16:1) + 1-acylglycerophosphocholine (18:0) | mitochondrial membrane | - | TAZ1 [YPR140W] | -
MLCL (2-18:1, 3-18:1, 4-16:1):PC (1-18:1, 2-16:1) acyltransferase, mitochondrial membrane | cardiolipin (1-16:1, 2-18:1, 3-18:1, 4-16:1) + 1-acylglycerophosphocholine (18:1) -> monolysocardiolipin (2-18:1, 3-18:1, 4-16:1) + phosphatidylcholine (1-18:1, 2-16:1) | mitochondrial membrane | - | TAZ1 [YPR140W] | -
MLCL (2-18:1, 3-18:1, 4-16:1):PC (1-18:1, 2-16:1) acyltransferase, mitochondrial membrane | monolysocardiolipin (2-18:1, 3-18:1, 4-16:1) + phosphatidylcholine (1-18:1, 2-16:1) -> cardiolipin (1-16:1, 2-18:1, 3-18:1, 4-16:1) + 1-acylglycerophosphocholine (18:1) | mitochondrial membrane | - | TAZ1 [YPR140W] | -
MLCL (1-16:1, 2-18:1, 4-16:1):PC (1-16:0, 2-18:1) acyltransferase, mitochondrial membrane | cardiolipin (1-16:1, 2-18:1, 3-18:1, 4-16:1) + 1-acylglycerophosphocholine (16:0) -> monolysocardiolipin (1-16:1, 2-18:1, 4-16:1) + phosphatidylcholine (1-16:0, 2-18:1) | mitochondrial membrane | - | TAZ1 [YPR140W] | -
MLCL (1-16:1, 2-18:1, 4-16:1):PC (1-16:1, 2-18:1) acyltransferase, mitochondrial membrane | monolysocardiolipin (1-16:1, 2-18:1, 4-16:1) + phosphatidylcholine (1-16:1, 2-18:1) -> cardiolipin (1-16:1, 2-18:1, 3-18:1, 4-16:1) + 1-acylglycerophosphocholine (16:1) | mitochondrial membrane | - | TAZ1 [YPR140W] | -
MLCL (1-16:1, 2-18:1, 4-16:1):PC (1-16:1, 2-18:1) acyltransferase, mitochondrial membrane | cardiolipin (1-16:1, 2-18:1, 3-18:1, 4-16:1) + 1-acylglycerophosphocholine (16:1) -> monolysocardiolipin (1-16:1, 2-18:1, 4-16:1) + phosphatidylcholine (1-16:1, 2-18:1) | mitochondrial membrane | - | TAZ1 [YPR140W] | -
MLCL (1-16:1, 2-18:1, 4-16:1):PC (1-18:0, 2-18:1) acyltransferase, mitochondrial membrane | monolysocardiolipin (1-16:1, 2-18:1, 4-16:1) + phosphatidylcholine (1-18:0, 2-18:1) -> cardiolipin (1-16:1, 2-18:1, 3-18:1, 4-16:1) + 1-acylglycerophosphocholine (18:0) | mitochondrial membrane | - | TAZ1 [YPR140W] | -
MLCL (1-16:1, 2-18:1, 4-16:1):PC (1-18:0, 2-18:1) acyltransferase, mitochondrial membrane | cardiolipin (1-16:1, 2-18:1, 3-18:1, 4-16:1) + 1-acylglycerophosphocholine (18:0) -> monolysocardiolipin (1-16:1, 2-18:1, 4-16:1) + phosphatidylcholine (1-18:0, 2-18:1) | mitochondrial membrane | - | TAZ1 [YPR140W] | -
MLCL (1-16:1, 2-18:1, 4-16:1):PC (1-18:1, 2-18:1) acyltransferase, mitochondrial membrane | monolysocardiolipin (1-16:1, 2-18:1, 4-16:1) + phosphatidylcholine (1-18:1, 2-18:1) -> cardiolipin (1-16:1, 2-18:1, 3-18:1, 4-16:1) + 1-acylglycerophosphocholine (18:1) | mitochondrial membrane | - | TAZ1 [YPR140W] | -
MLCL (1-16:1, 2-18:1, 4-16:1):PC (1-18:1, 2-18:1) acyltransferase, mitochondrial membrane | cardiolipin (1-16:1, 2-18:1, 3-18:1, 4-16:1) + 1-acylglycerophosphocholine (18:1) -> monolysocardiolipin (1-16:1, 2-18:1, 4-16:1) + phosphatidylcholine (1-18:1, 2-18:1) | mitochondrial membrane | - | TAZ1 [YPR140W] | -
MLCL (2-18:1, 3-16:1, 4-16:1):PC (1-18:1, 2-18:1) acyltransferase, mitochondrial membrane | monolysocardiolipin (2-18:1, 3-16:1, 4-16:1) + phosphatidylcholine (1-18:1, 2-18:1) -> 1-acylglycerophosphocholine (18:1) + cardiolipin (1-18:1, 2-18:1, 3-16:1, 4-16:1) | mitochondrial membrane | - | TAZ1 [YPR140W] | -
MLCL (2-16:1, 3-16:0, 4-18:1):PC (1-18:1, 2-18:1) acyltransferase, mitochondrial membrane | cardiolipin (1-18:1, 2-16:1, 3-16:0, 4-18:1) + 1-acylglycerophosphocholine (18:1) -> monolysocardiolipin (2-16:1, 3-16:0, 4-18:1) + phosphatidylcholine (1-18:1, 2-18:1) | mitochondrial membrane | - | TAZ1 [YPR140W] | -
MLCL (2-18:1, 3-18:0, 4-16:1):PC (1-18:1, 2-18:1) acyltransferase, mitochondrial membrane | monolysocardiolipin (2-18:1, 3-18:0, 4-16:1) + phosphatidylcholine (1-18:1, 2-18:1) -> 1-acylglycerophosphocholine (18:1) + cardiolipin (1-18:1, 2-18:1, 3-18:0, 4-16:1) | mitochondrial membrane | - | TAZ1 [YPR140W] | -
MLCL (2-18:1, 3-16:0, 4-16:1):PC (1-18:1, 2-16:1) acyltransferase, mitochondrial membrane | cardiolipin (1-16:1, 2-18:1, 3-16:0, 4-16:1) + 1-acylglycerophosphocholine (18:1) -> monolysocardiolipin (2-18:1, 3-16:0, 4-16:1) + phosphatidylcholine (1-18:1, 2-16:1) | mitochondrial membrane | - | TAZ1 [YPR140W] | -
MLCL (2-18:1, 3-16:0, 4-16:1):PC (1-16:1, 2-16:1) acyltransferase, mitochondrial membrane | monolysocardiolipin (2-18:1, 3-16:0, 4-16:1) + phosphatidylcholine (1-16:1, 2-16:1) -> cardiolipin (1-16:1, 2-18:1, 3-16:0, 4-16:1) + 1-acylglycerophosphocholine (16:1) | mitochondrial membrane | - | TAZ1 [YPR140W] | -
MLCL (2-18:1, 3-16:0, 4-16:1):PC (1-16:0, 2-16:1) acyltransferase, mitochondrial membrane | cardiolipin (1-16:1, 2-18:1, 3-16:0, 4-16:1) + 1-acylglycerophosphocholine (16:0) -> monolysocardiolipin (2-18:1, 3-16:0, 4-16:1) + phosphatidylcholine (1-16:0, 2-16:1) | mitochondrial membrane | - | TAZ1 [YPR140W] | -
MLCL (2-18:1, 3-16:0, 4-16:1):PC (1-18:0, 2-16:1) acyltransferase, mitochondrial membrane | monolysocardiolipin (2-18:1, 3-16:0, 4-16:1) + phosphatidylcholine (1-18:0, 2-16:1) -> cardiolipin (1-16:1, 2-18:1, 3-16:0, 4-16:1) + 1-acylglycerophosphocholine (18:0) | mitochondrial membrane | - | TAZ1 [YPR140W] | -
MLCL (2-18:1, 3-16:0, 4-16:1):PC (1-16:1, 2-16:1) acyltransferase, mitochondrial membrane | cardiolipin (1-16:1, 2-18:1, 3-16:0, 4-16:1) + 1-acylglycerophosphocholine (16:1) -> monolysocardiolipin (2-18:1, 3-16:0, 4-16:1) + phosphatidylcholine (1-16:1, 2-16:1) | mitochondrial membrane | - | TAZ1 [YPR140W] | -
MLCL (2-18:1, 3-16:0, 4-16:1):PC (1-18:1, 2-16:1) acyltransferase, mitochondrial membrane | monolysocardiolipin (2-18:1, 3-16:0, 4-16:1) + phosphatidylcholine (1-18:1, 2-16:1) -> cardiolipin (1-16:1, 2-18:1, 3-16:0, 4-16:1) + 1-acylglycerophosphocholine (18:1) | mitochondrial membrane | - | TAZ1 [YPR140W] | -
MLCL (2-18:1, 3-16:0, 4-16:1):PC (1-18:1, 2-18:1) acyltransferase, mitochondrial membrane | 1-acylglycerophosphocholine (18:1) + cardiolipin (1-18:1, 2-18:1, 3-16:0, 4-16:1) -> monolysocardiolipin (2-18:1, 3-16:0, 4-16:1) + phosphatidylcholine (1-18:1, 2-18:1) | mitochondrial membrane | - | TAZ1 [YPR140W] | -
MLCL (2-18:1, 3-16:0, 4-16:1):PC (1-16:0, 2-18:1) acyltransferase, mitochondrial membrane | monolysocardiolipin (2-18:1, 3-16:0, 4-16:1) + phosphatidylcholine (1-16:0, 2-18:1) -> 1-acylglycerophosphocholine (16:0) + cardiolipin (1-18:1, 2-18:1, 3-16:0, 4-16:1) | mitochondrial membrane | - | TAZ1 [YPR140W] | -
MLCL (2-18:1, 3-16:0, 4-16:1):PC (1-16:0, 2-18:1) acyltransferase, mitochondrial membrane | 1-acylglycerophosphocholine (16:0) + cardiolipin (1-18:1, 2-18:1, 3-16:0, 4-16:1) -> monolysocardiolipin (2-18:1, 3-16:0, 4-16:1) + phosphatidylcholine (1-16:0, 2-18:1) | mitochondrial membrane | - | TAZ1 [YPR140W] | -
MLCL (2-18:1, 3-16:0, 4-16:1):PC (1-16:1, 2-18:1) acyltransferase, mitochondrial membrane | monolysocardiolipin (2-18:1, 3-16:0, 4-16:1) + phosphatidylcholine (1-16:1, 2-18:1) -> 1-acylglycerophosphocholine (16:1) + cardiolipin (1-18:1, 2-18:1, 3-16:0, 4-16:1) | mitochondrial membrane | - | TAZ1 [YPR140W] | -
MLCL (2-18:1, 3-16:0, 4-16:1):PC (1-16:1, 2-18:1) acyltransferase, mitochondrial membrane | 1-acylglycerophosphocholine (16:1) + cardiolipin (1-18:1, 2-18:1, 3-16:0, 4-16:1) -> monolysocardiolipin (2-18:1, 3-16:0, 4-16:1) + phosphatidylcholine (1-16:1, 2-18:1) | mitochondrial membrane | - | TAZ1 [YPR140W] | -
MLCL (2-18:1, 3-16:1, 4-16:1):PC (1-16:1, 2-18:1) acyltransferase, mitochondrial membrane | monolysocardiolipin (2-18:1, 3-16:1, 4-16:1) + phosphatidylcholine (1-16:1, 2-18:1) -> 1-acylglycerophosphocholine (16:1) + cardiolipin (1-18:1, 2-18:1, 3-16:1, 4-16:1) | mitochondrial membrane | - | TAZ1 [YPR140W] | -
MLCL (2-18:1, 3-16:1, 4-16:1):PC (1-16:1, 2-18:1) acyltransferase, mitochondrial membrane | 1-acylglycerophosphocholine (16:1) + cardiolipin (1-18:1, 2-18:1, 3-16:1, 4-16:1) -> monolysocardiolipin (2-18:1, 3-16:1, 4-16:1) + phosphatidylcholine (1-16:1, 2-18:1) | mitochondrial membrane | - | TAZ1 [YPR140W] | -
MLCL (2-18:1, 3-16:1, 4-16:1):PC (1-16:0, 2-18:1) acyltransferase, mitochondrial membrane | monolysocardiolipin (2-18:1, 3-16:1, 4-16:1) + phosphatidylcholine (1-16:0, 2-18:1) -> 1-acylglycerophosphocholine (16:0) + cardiolipin (1-18:1, 2-18:1, 3-16:1, 4-16:1) | mitochondrial membrane | - | TAZ1 [YPR140W] | -
MLCL (2-18:1, 3-16:1, 4-16:1):PC (1-16:0, 2-18:1) acyltransferase, mitochondrial membrane | 1-acylglycerophosphocholine (16:0) + cardiolipin (1-18:1, 2-18:1, 3-16:1, 4-16:1) -> monolysocardiolipin (2-18:1, 3-16:1, 4-16:1) + phosphatidylcholine (1-16:0, 2-18:1) | mitochondrial membrane | - | TAZ1 [YPR140W] | -
MLCL (2-18:1, 3-16:1, 4-16:1):PC (1-18:0, 2-18:1) acyltransferase, mitochondrial membrane | monolysocardiolipin (2-18:1, 3-16:1, 4-16:1) + phosphatidylcholine (1-18:0, 2-18:1) -> 1-acylglycerophosphocholine (18:0) + cardiolipin (1-18:1, 2-18:1, 3-16:1, 4-16:1) | mitochondrial membrane | - | TAZ1 [YPR140W] | -
MLCL (2-18:1, 3-16:0, 4-16:1):PC (1-18:0, 2-18:1) acyltransferase, mitochondrial membrane | 1-acylglycerophosphocholine (18:0) + cardiolipin (1-18:1, 2-18:1, 3-16:0, 4-16:1) -> monolysocardiolipin (2-18:1, 3-16:0, 4-16:1) + phosphatidylcholine (1-18:0, 2-18:1) | mitochondrial membrane | - | TAZ1 [YPR140W] | -
MLCL (2-18:1, 3-18:0, 4-16:1):PC (1-18:0, 2-18:1) acyltransferase, mitochondrial membrane | monolysocardiolipin (2-18:1, 3-18:0, 4-16:1) + phosphatidylcholine (1-18:0, 2-18:1) -> 1-acylglycerophosphocholine (18:0) + cardiolipin (1-18:1, 2-18:1, 3-18:0, 4-16:1) | mitochondrial membrane | - | TAZ1 [YPR140W] | -
MLCL (2-18:1, 3-16:1, 4-16:1):PC (1-18:0, 2-18:1) acyltransferase, mitochondrial membrane | 1-acylglycerophosphocholine (18:0) + cardiolipin (1-18:1, 2-18:1, 3-16:1, 4-16:1) -> monolysocardiolipin (2-18:1, 3-16:1, 4-16:1) + phosphatidylcholine (1-18:0, 2-18:1) | mitochondrial membrane | - | TAZ1 [YPR140W] | -
MLCL (2-18:1, 3-18:1, 4-16:1):PC (1-18:0, 2-18:1) acyltransferase, mitochondrial membrane | monolysocardiolipin (2-18:1, 3-18:1, 4-16:1) + phosphatidylcholine (1-18:0, 2-18:1) -> 1-acylglycerophosphocholine (18:0) + cardiolipin (1-18:1, 2-18:1, 3-18:1, 4-16:1) | mitochondrial membrane | - | TAZ1 [YPR140W] | -
MLCL (2-18:1, 3-18:0, 4-16:1):PC (1-18:0, 2-16:1) acyltransferase, mitochondrial membrane | cardiolipin (1-16:1, 2-18:1, 3-18:0, 4-16:1) + 1-acylglycerophosphocholine (18:0) -> monolysocardiolipin (2-18:1, 3-18:0, 4-16:1) + phosphatidylcholine (1-18:0, 2-16:1) | mitochondrial membrane | - | TAZ1 [YPR140W] | -
MLCL (2-18:1, 3-18:0, 4-16:1):PC (1-16:0, 2-16:1) acyltransferase, mitochondrial membrane | monolysocardiolipin (2-18:1, 3-18:0, 4-16:1) + phosphatidylcholine (1-16:0, 2-16:1) -> cardiolipin (1-16:1, 2-18:1, 3-18:0, 4-16:1) + 1-acylglycerophosphocholine (16:0) | mitochondrial membrane | - | TAZ1 [YPR140W] | -
CL (1-16:1, 2-18:1, 3-18:0, 4-16:1) phospholipase (3-position), mitochondrial membrane | H2O + cardiolipin (1-16:1, 2-18:1, 3-18:0, 4-16:1) -> H+ + stearate + monolysocardiolipin (1-16:1, 2-18:1, 4-16:1) | mitochondrial membrane | - | CLD1 [YGR110W] | -
MLCL (2-18:1, 3-18:0, 4-16:1):PC (1-16:0, 2-16:1) acyltransferase, mitochondrial membrane | cardiolipin (1-16:1, 2-18:1, 3-18:0, 4-16:1) + 1-acylglycerophosphocholine (16:0) -> monolysocardiolipin (2-18:1, 3-18:0, 4-16:1) + phosphatidylcholine (1-16:0, 2-16:1) | mitochondrial membrane | - | TAZ1 [YPR140W] | -
MLCL (2-18:1, 3-18:0, 4-16:1):PC (1-16:1, 2-16:1) acyltransferase, mitochondrial membrane | monolysocardiolipin (2-18:1, 3-18:0, 4-16:1) + phosphatidylcholine (1-16:1, 2-16:1) -> cardiolipin (1-16:1, 2-18:1, 3-18:0, 4-16:1) + 1-acylglycerophosphocholine (16:1) | mitochondrial membrane | - | TAZ1 [YPR140W] | -
MLCL (2-18:1, 3-18:0, 4-16:1):PC (1-16:1, 2-16:1) acyltransferase, mitochondrial membrane | cardiolipin (1-16:1, 2-18:1, 3-18:0, 4-16:1) + 1-acylglycerophosphocholine (16:1) -> monolysocardiolipin (2-18:1, 3-18:0, 4-16:1) + phosphatidylcholine (1-16:1, 2-16:1) | mitochondrial membrane | - | TAZ1 [YPR140W] | -
MLCL (2-18:1, 3-18:0, 4-16:1):PC (1-18:0, 2-16:1) acyltransferase, mitochondrial membrane | monolysocardiolipin (2-18:1, 3-18:0, 4-16:1) + phosphatidylcholine (1-18:0, 2-16:1) -> cardiolipin (1-16:1, 2-18:1, 3-18:0, 4-16:1) + 1-acylglycerophosphocholine (18:0) | mitochondrial membrane | - | TAZ1 [YPR140W] | -
MLCL (2-18:1, 3-18:0, 4-16:1):PC (1-18:1, 2-16:1) acyltransferase, mitochondrial membrane | cardiolipin (1-16:1, 2-18:1, 3-18:0, 4-16:1) + 1-acylglycerophosphocholine (18:1) -> monolysocardiolipin (2-18:1, 3-18:0, 4-16:1) + phosphatidylcholine (1-18:1, 2-16:1) | mitochondrial membrane | - | TAZ1 [YPR140W] | -
MLCL (2-18:1, 3-18:0, 4-16:1):PC (1-18:1, 2-16:1) acyltransferase, mitochondrial membrane | monolysocardiolipin (2-18:1, 3-18:0, 4-16:1) + phosphatidylcholine (1-18:1, 2-16:1) -> cardiolipin (1-16:1, 2-18:1, 3-18:0, 4-16:1) + 1-acylglycerophosphocholine (18:1) | mitochondrial membrane | - | TAZ1 [YPR140W] | -
MLCL (2-18:1, 3-16:1, 4-16:1):PC (1-18:1, 2-18:1) acyltransferase, mitochondrial membrane | 1-acylglycerophosphocholine (18:1) + cardiolipin (1-18:1, 2-18:1, 3-16:1, 4-16:1) -> monolysocardiolipin (2-18:1, 3-16:1, 4-16:1) + phosphatidylcholine (1-18:1, 2-18:1) | mitochondrial membrane | - | TAZ1 [YPR140W] | -
MLCL (2-18:1, 3-18:1, 4-16:1):PC (1-18:1, 2-18:1) acyltransferase, mitochondrial membrane | monolysocardiolipin (2-18:1, 3-18:1, 4-16:1) + phosphatidylcholine (1-18:1, 2-18:1) -> 1-acylglycerophosphocholine (18:1) + cardiolipin (1-18:1, 2-18:1, 3-18:1, 4-16:1) | mitochondrial membrane | - | TAZ1 [YPR140W] | -
MLCL (2-18:1, 3-18:0, 4-16:1):PC (1-18:1, 2-18:1) acyltransferase, mitochondrial membrane | 1-acylglycerophosphocholine (18:1) + cardiolipin (1-18:1, 2-18:1, 3-18:0, 4-16:1) -> monolysocardiolipin (2-18:1, 3-18:0, 4-16:1) + phosphatidylcholine (1-18:1, 2-18:1) | mitochondrial membrane | - | TAZ1 [YPR140W] | -
MLCL (2-18:1, 3-18:0, 4-16:1):PC (1-16:0, 2-18:1) acyltransferase, mitochondrial membrane | monolysocardiolipin (2-18:1, 3-18:0, 4-16:1) + phosphatidylcholine (1-16:0, 2-18:1) -> 1-acylglycerophosphocholine (16:0) + cardiolipin (1-18:1, 2-18:1, 3-18:0, 4-16:1) | mitochondrial membrane | - | TAZ1 [YPR140W] | -
MLCL (2-18:1, 3-18:0, 4-16:1):PC (1-16:0, 2-18:1) acyltransferase, mitochondrial membrane | 1-acylglycerophosphocholine (16:0) + cardiolipin (1-18:1, 2-18:1, 3-18:0, 4-16:1) -> monolysocardiolipin (2-18:1, 3-18:0, 4-16:1) + phosphatidylcholine (1-16:0, 2-18:1) | mitochondrial membrane | - | TAZ1 [YPR140W] | -
MLCL (2-18:1, 3-18:0, 4-16:1):PC (1-16:1, 2-18:1) acyltransferase, mitochondrial membrane | monolysocardiolipin (2-18:1, 3-18:0, 4-16:1) + phosphatidylcholine (1-16:1, 2-18:1) -> 1-acylglycerophosphocholine (16:1) + cardiolipin (1-18:1, 2-18:1, 3-18:0, 4-16:1) | mitochondrial membrane | - | TAZ1 [YPR140W] | -
MLCL (2-18:1, 3-18:0, 4-16:1):PC (1-16:1, 2-18:1) acyltransferase, mitochondrial membrane | 1-acylglycerophosphocholine (16:1) + cardiolipin (1-18:1, 2-18:1, 3-18:0, 4-16:1) -> monolysocardiolipin (2-18:1, 3-18:0, 4-16:1) + phosphatidylcholine (1-16:1, 2-18:1) | mitochondrial membrane | - | TAZ1 [YPR140W] | -
MLCL (2-18:1, 3-18:1, 4-16:1):PC (1-16:1, 2-18:1) acyltransferase, mitochondrial membrane | monolysocardiolipin (2-18:1, 3-18:1, 4-16:1) + phosphatidylcholine (1-16:1, 2-18:1) -> 1-acylglycerophosphocholine (16:1) + cardiolipin (1-18:1, 2-18:1, 3-18:1, 4-16:1) | mitochondrial membrane | - | TAZ1 [YPR140W] | -
MLCL (2-18:1, 3-18:1, 4-16:1):PC (1-16:1, 2-18:1) acyltransferase, mitochondrial membrane | 1-acylglycerophosphocholine (16:1) + cardiolipin (1-18:1, 2-18:1, 3-18:1, 4-16:1) -> monolysocardiolipin (2-18:1, 3-18:1, 4-16:1) + phosphatidylcholine (1-16:1, 2-18:1) | mitochondrial membrane | - | TAZ1 [YPR140W] | -
MLCL (2-18:1, 3-18:1, 4-16:1):PC (1-16:0, 2-18:1) acyltransferase, mitochondrial membrane | monolysocardiolipin (2-18:1, 3-18:1, 4-16:1) + phosphatidylcholine (1-16:0, 2-18:1) -> 1-acylglycerophosphocholine (16:0) + cardiolipin (1-18:1, 2-18:1, 3-18:1, 4-16:1) | mitochondrial membrane | - | TAZ1 [YPR140W] | -
MLCL (2-18:1, 3-18:1, 4-16:1):PC (1-16:0, 2-18:1) acyltransferase, mitochondrial membrane | 1-acylglycerophosphocholine (16:0) + cardiolipin (1-18:1, 2-18:1, 3-18:1, 4-16:1) -> monolysocardiolipin (2-18:1, 3-18:1, 4-16:1) + phosphatidylcholine (1-16:0, 2-18:1) | mitochondrial membrane | - | TAZ1 [YPR140W] | -
MLCL (2-18:1, 3-16:0, 4-18:1):PC (1-16:0, 2-18:1) acyltransferase, mitochondrial membrane | monolysocardiolipin (2-18:1, 3-16:0, 4-18:1) + phosphatidylcholine (1-16:0, 2-18:1) -> 1-acylglycerophosphocholine (16:0) + cardiolipin (1-18:1, 2-18:1, 3-16:0, 4-18:1) | mitochondrial membrane | - | TAZ1 [YPR140W] | -
MLCL (2-18:1, 3-16:0, 4-18:1):PC (1-16:0, 2-16:1) acyltransferase, mitochondrial membrane | cardiolipin (1-16:1, 2-18:1, 3-16:0, 4-18:1) + 1-acylglycerophosphocholine (16:0) -> monolysocardiolipin (2-18:1, 3-16:0, 4-18:1) + phosphatidylcholine (1-16:0, 2-16:1) | mitochondrial membrane | - | TAZ1 [YPR140W] | -
MLCL (2-18:1, 3-16:0, 4-18:1):PC (1-16:0, 2-16:1) acyltransferase, mitochondrial membrane | monolysocardiolipin (2-18:1, 3-16:0, 4-18:1) + phosphatidylcholine (1-16:0, 2-16:1) -> cardiolipin (1-16:1, 2-18:1, 3-16:0, 4-18:1) + 1-acylglycerophosphocholine (16:0) | mitochondrial membrane | - | TAZ1 [YPR140W] | -
CL (1-16:1, 2-18:1, 3-16:0, 4-18:1) phospholipase (3-position), mitochondrial membrane | H2O + cardiolipin (1-16:1, 2-18:1, 3-16:0, 4-18:1) -> H+ + palmitate + monolysocardiolipin (1-16:1, 2-18:1, 4-18:1) | mitochondrial membrane | - | CLD1 [YGR110W] | -
MLCL (1-16:1, 2-18:1, 4-18:1):PC (1-16:0, 2-16:1) acyltransferase, mitochondrial membrane | monolysocardiolipin (1-16:1, 2-18:1, 4-18:1) + phosphatidylcholine (1-16:0, 2-16:1) -> cardiolipin (1-16:1, 2-18:1, 3-16:1, 4-18:1) + 1-acylglycerophosphocholine (16:0) | mitochondrial membrane | - | TAZ1 [YPR140W] | -
MLCL (2-18:1, 3-16:1, 4-18:1):PC (1-16:0, 2-16:1) acyltransferase, mitochondrial membrane | cardiolipin (1-16:1, 2-18:1, 3-16:1, 4-18:1) + 1-acylglycerophosphocholine (16:0) -> monolysocardiolipin (2-18:1, 3-16:1, 4-18:1) + phosphatidylcholine (1-16:0, 2-16:1) | mitochondrial membrane | - | TAZ1 [YPR140W] | -
MLCL (2-18:1, 3-16:1, 4-18:1):PC (1-16:0, 2-16:1) acyltransferase, mitochondrial membrane | monolysocardiolipin (2-18:1, 3-16:1, 4-18:1) + phosphatidylcholine (1-16:0, 2-16:1) -> cardiolipin (1-16:1, 2-18:1, 3-16:1, 4-18:1) + 1-acylglycerophosphocholine (16:0) | mitochondrial membrane | - | TAZ1 [YPR140W] | -
MLCL (2-18:1, 3-16:1, 4-18:1):PC (1-16:1, 2-16:1) acyltransferase, mitochondrial membrane | cardiolipin (1-16:1, 2-18:1, 3-16:1, 4-18:1) + 1-acylglycerophosphocholine (16:1) -> monolysocardiolipin (2-18:1, 3-16:1, 4-18:1) + phosphatidylcholine (1-16:1, 2-16:1) | mitochondrial membrane | - | TAZ1 [YPR140W] | -
MLCL (2-18:1, 3-16:1, 4-18:1):PC (1-16:1, 2-16:1) acyltransferase, mitochondrial membrane | monolysocardiolipin (2-18:1, 3-16:1, 4-18:1) + phosphatidylcholine (1-16:1, 2-16:1) -> cardiolipin (1-16:1, 2-18:1, 3-16:1, 4-18:1) + 1-acylglycerophosphocholine (16:1) | mitochondrial membrane | - | TAZ1 [YPR140W] | -
MLCL (2-18:1, 3-16:1, 4-18:1):PC (1-18:0, 2-16:1) acyltransferase, mitochondrial membrane | cardiolipin (1-16:1, 2-18:1, 3-16:1, 4-18:1) + 1-acylglycerophosphocholine (18:0) -> monolysocardiolipin (2-18:1, 3-16:1, 4-18:1) + phosphatidylcholine (1-18:0, 2-16:1) | mitochondrial membrane | - | TAZ1 [YPR140W] | -
MLCL (2-18:1, 3-16:1, 4-18:1):PC (1-18:0, 2-16:1) acyltransferase, mitochondrial membrane | monolysocardiolipin (2-18:1, 3-16:1, 4-18:1) + phosphatidylcholine (1-18:0, 2-16:1) -> cardiolipin (1-16:1, 2-18:1, 3-16:1, 4-18:1) + 1-acylglycerophosphocholine (18:0) | mitochondrial membrane | - | TAZ1 [YPR140W] | -
MLCL (2-18:1, 3-16:1, 4-18:1):PC (1-18:1, 2-16:1) acyltransferase, mitochondrial membrane | cardiolipin (1-16:1, 2-18:1, 3-16:1, 4-18:1) + 1-acylglycerophosphocholine (18:1) -> monolysocardiolipin (2-18:1, 3-16:1, 4-18:1) + phosphatidylcholine (1-18:1, 2-16:1) | mitochondrial membrane | - | TAZ1 [YPR140W] | -
MLCL (2-18:1, 3-16:1, 4-18:1):PC (1-18:1, 2-16:1) acyltransferase, mitochondrial membrane | monolysocardiolipin (2-18:1, 3-16:1, 4-18:1) + phosphatidylcholine (1-18:1, 2-16:1) -> cardiolipin (1-16:1, 2-18:1, 3-16:1, 4-18:1) + 1-acylglycerophosphocholine (18:1) | mitochondrial membrane | - | TAZ1 [YPR140W] | -
MLCL (1-16:1, 2-18:1, 4-18:1):PC (1-16:0, 2-16:1) acyltransferase, mitochondrial membrane | cardiolipin (1-16:1, 2-18:1, 3-16:1, 4-18:1) + 1-acylglycerophosphocholine (16:0) -> monolysocardiolipin (1-16:1, 2-18:1, 4-18:1) + phosphatidylcholine (1-16:0, 2-16:1) | mitochondrial membrane | - | TAZ1 [YPR140W] | -
MLCL (1-16:1, 2-18:1, 4-18:1):PC (1-16:1, 2-16:1) acyltransferase, mitochondrial membrane | monolysocardiolipin (1-16:1, 2-18:1, 4-18:1) + phosphatidylcholine (1-16:1, 2-16:1) -> cardiolipin (1-16:1, 2-18:1, 3-16:1, 4-18:1) + 1-acylglycerophosphocholine (16:1) | mitochondrial membrane | - | TAZ1 [YPR140W] | -
MLCL (1-16:1, 2-18:1, 4-18:1):PC (1-16:1, 2-16:1) acyltransferase, mitochondrial membrane | cardiolipin (1-16:1, 2-18:1, 3-16:1, 4-18:1) + 1-acylglycerophosphocholine (16:1) -> monolysocardiolipin (1-16:1, 2-18:1, 4-18:1) + phosphatidylcholine (1-16:1, 2-16:1) | mitochondrial membrane | - | TAZ1 [YPR140W] | -
MLCL (1-16:1, 2-18:1, 4-18:1):PC (1-18:0, 2-16:1) acyltransferase, mitochondrial membrane | monolysocardiolipin (1-16:1, 2-18:1, 4-18:1) + phosphatidylcholine (1-18:0, 2-16:1) -> cardiolipin (1-16:1, 2-18:1, 3-16:1, 4-18:1) + 1-acylglycerophosphocholine (18:0) | mitochondrial membrane | - | TAZ1 [YPR140W] | -
MLCL (1-16:1, 2-18:1, 4-18:1):PC (1-18:0, 2-16:1) acyltransferase, mitochondrial membrane | cardiolipin (1-16:1, 2-18:1, 3-16:1, 4-18:1) + 1-acylglycerophosphocholine (18:0) -> monolysocardiolipin (1-16:1, 2-18:1, 4-18:1) + phosphatidylcholine (1-18:0, 2-16:1) | mitochondrial membrane | - | TAZ1 [YPR140W] | -
MLCL (1-16:1, 2-18:1, 4-18:1):PC (1-18:1, 2-16:1) acyltransferase, mitochondrial membrane | monolysocardiolipin (1-16:1, 2-18:1, 4-18:1) + phosphatidylcholine (1-18:1, 2-16:1) -> cardiolipin (1-16:1, 2-18:1, 3-16:1, 4-18:1) + 1-acylglycerophosphocholine (18:1) | mitochondrial membrane | - | TAZ1 [YPR140W] | -
MLCL (1-16:1, 2-18:1, 4-18:1):PC (1-18:1, 2-16:1) acyltransferase, mitochondrial membrane | cardiolipin (1-16:1, 2-18:1, 3-16:1, 4-18:1) + 1-acylglycerophosphocholine (18:1) -> monolysocardiolipin (1-16:1, 2-18:1, 4-18:1) + phosphatidylcholine (1-18:1, 2-16:1) | mitochondrial membrane | - | TAZ1 [YPR140W] | -
MLCL (1-16:1, 2-18:1, 4-18:1):PC (1-16:0, 2-18:1) acyltransferase, mitochondrial membrane | monolysocardiolipin (1-16:1, 2-18:1, 4-18:1) + phosphatidylcholine (1-16:0, 2-18:1) -> 1-acylglycerophosphocholine (16:0) + cardiolipin (1-16:1, 2-18:1, 3-18:1, 4-18:1) | mitochondrial membrane | - | TAZ1 [YPR140W] | -
MLCL (2-18:1, 3-16:0, 4-18:1):PC (1-16:0, 2-18:1) acyltransferase, mitochondrial membrane | 1-acylglycerophosphocholine (16:0) + cardiolipin (1-18:1, 2-18:1, 3-16:0, 4-18:1) -> monolysocardiolipin (2-18:1, 3-16:0, 4-18:1) + phosphatidylcholine (1-16:0, 2-18:1) | mitochondrial membrane | - | TAZ1 [YPR140W] | -
MLCL (2-18:1, 3-16:0, 4-18:1):PC (1-16:1, 2-16:1) acyltransferase, mitochondrial membrane | monolysocardiolipin (2-18:1, 3-16:0, 4-18:1) + phosphatidylcholine (1-16:1, 2-16:1) -> cardiolipin (1-16:1, 2-18:1, 3-16:0, 4-18:1) + 1-acylglycerophosphocholine (16:1) | mitochondrial membrane | - | TAZ1 [YPR140W] | -
MLCL (2-18:1, 3-16:0, 4-18:1):PC (1-16:1, 2-16:1) acyltransferase, mitochondrial membrane | cardiolipin (1-16:1, 2-18:1, 3-16:0, 4-18:1) + 1-acylglycerophosphocholine (16:1) -> monolysocardiolipin (2-18:1, 3-16:0, 4-18:1) + phosphatidylcholine (1-16:1, 2-16:1) | mitochondrial membrane | - | TAZ1 [YPR140W] | -
MLCL (2-18:1, 3-16:0, 4-18:1):PC (1-18:0, 2-16:1) acyltransferase, mitochondrial membrane | monolysocardiolipin (2-18:1, 3-16:0, 4-18:1) + phosphatidylcholine (1-18:0, 2-16:1) -> cardiolipin (1-16:1, 2-18:1, 3-16:0, 4-18:1) + 1-acylglycerophosphocholine (18:0) | mitochondrial membrane | - | TAZ1 [YPR140W] | -
MLCL (2-18:1, 3-16:0, 4-18:1):PC (1-18:0, 2-16:1) acyltransferase, mitochondrial membrane | cardiolipin (1-16:1, 2-18:1, 3-16:0, 4-18:1) + 1-acylglycerophosphocholine (18:0) -> monolysocardiolipin (2-18:1, 3-16:0, 4-18:1) + phosphatidylcholine (1-18:0, 2-16:1) | mitochondrial membrane | - | TAZ1 [YPR140W] | -
MLCL (2-18:1, 3-16:0, 4-18:1):PC (1-18:1, 2-16:1) acyltransferase, mitochondrial membrane | monolysocardiolipin (2-18:1, 3-16:0, 4-18:1) + phosphatidylcholine (1-18:1, 2-16:1) -> cardiolipin (1-16:1, 2-18:1, 3-16:0, 4-18:1) + 1-acylglycerophosphocholine (18:1) | mitochondrial membrane | - | TAZ1 [YPR140W] | -
MLCL (2-18:1, 3-16:0, 4-18:1):PC (1-18:1, 2-16:1) acyltransferase, mitochondrial membrane | cardiolipin (1-16:1, 2-18:1, 3-16:0, 4-18:1) + 1-acylglycerophosphocholine (18:1) -> monolysocardiolipin (2-18:1, 3-16:0, 4-18:1) + phosphatidylcholine (1-18:1, 2-16:1) | mitochondrial membrane | - | TAZ1 [YPR140W] | -
MLCL (2-18:1, 3-16:0, 4-18:1):PC (1-16:1, 2-18:1) acyltransferase, mitochondrial membrane | monolysocardiolipin (2-18:1, 3-16:0, 4-18:1) + phosphatidylcholine (1-16:1, 2-18:1) -> 1-acylglycerophosphocholine (16:1) + cardiolipin (1-18:1, 2-18:1, 3-16:0, 4-18:1) | mitochondrial membrane | - | TAZ1 [YPR140W] | -
MLCL (2-18:1, 3-16:0, 4-18:1):PC (1-16:1, 2-18:1) acyltransferase, mitochondrial membrane | 1-acylglycerophosphocholine (16:1) + cardiolipin (1-18:1, 2-18:1, 3-16:0, 4-18:1) -> monolysocardiolipin (2-18:1, 3-16:0, 4-18:1) + phosphatidylcholine (1-16:1, 2-18:1) | mitochondrial membrane | - | TAZ1 [YPR140W] | -
MLCL (2-18:1, 3-16:0, 4-18:1):PC (1-18:0, 2-18:1) acyltransferase, mitochondrial membrane | monolysocardiolipin (2-18:1, 3-16:0, 4-18:1) + phosphatidylcholine (1-18:0, 2-18:1) -> 1-acylglycerophosphocholine (18:0) + cardiolipin (1-18:1, 2-18:1, 3-16:0, 4-18:1) | mitochondrial membrane | - | TAZ1 [YPR140W] | -
MLCL (2-18:1, 3-18:0, 4-16:1):PC (1-18:0, 2-18:1) acyltransferase, mitochondrial membrane | 1-acylglycerophosphocholine (18:0) + cardiolipin (1-18:1, 2-18:1, 3-18:0, 4-16:1) -> monolysocardiolipin (2-18:1, 3-18:0, 4-16:1) + phosphatidylcholine (1-18:0, 2-18:1) | mitochondrial membrane | - | TAZ1 [YPR140W] | -
MLCL (2-18:1, 3-16:1, 4-18:1):PC (1-18:0, 2-18:1) acyltransferase, mitochondrial membrane | monolysocardiolipin (2-18:1, 3-16:1, 4-18:1) + phosphatidylcholine (1-18:0, 2-18:1) -> 1-acylglycerophosphocholine (18:0) + cardiolipin (1-18:1, 2-18:1, 3-16:1, 4-18:1) | mitochondrial membrane | - | TAZ1 [YPR140W] | -
MLCL (2-18:1, 3-18:1, 4-16:1):PC (1-18:0, 2-18:1) acyltransferase, mitochondrial membrane | 1-acylglycerophosphocholine (18:0) + cardiolipin (1-18:1, 2-18:1, 3-18:1, 4-16:1) -> monolysocardiolipin (2-18:1, 3-18:1, 4-16:1) + phosphatidylcholine (1-18:0, 2-18:1) | mitochondrial membrane | - | TAZ1 [YPR140W] | -